One subsystem of KBase model GCF_000203835.1, a genome-scale metabolic model of Streptomyces coelicolor A3(2): 6 reactions and 7 genes.
The model file names no subsystems; reactions are grouped by the subsystem or pathway that their identifiers have in BiGG, VMH, KEGG or MetaCyc, so a group may be only a fragment of its pathway.

1. D-xylose aldose-ketose-isomerase, EC 5.3.1.5
   Xylose <=> D-Lyxulose  (cytosol)
   Genes: SCO1169
   KEGG R01432

2. ATP:D-xylulose 5-phosphotransferase, EC 2.7.1.17
   ATP + D-Lyxulose <=> ADP + H+ + D-Xylulose5-phosphate  (cytosol)
   Genes: SCO1170
   KEGG R01639

3. UTP:alpha-D-glucose-1-phosphate uridylyltransferase, EC 2.7.7.9
   UTP + Glucose-1-phosphate <=> PPi + UDP-glucose  (cytosol)
   Genes: SCO3182
   KEGG R00289

4. 2,5-dioxopentanoate:NADP+ 5-oxidoreductase, EC 1.2.1.26, 1.2.1.3
   H2O + NADP + 2,5-Dioxopentanoate => NADPH + 2-Oxoglutarate + 2 H+  (cytosol)
   Genes: SCO1871
   KEGG R00264

5. ATP:L-xylulose 1-phosphotransferase, EC 2.7.1.5
   ATP + L-Lyxulose <=> ADP + H+ + L-Xylulose 1-phosphate  (cytosol)
   Genes: SCO0814
   KEGG R01902

6. L-Arabitol:NADP+ 1-oxidoreductase, EC 1.1.1.21
   NADP + L-Lyxitol <=> NADPH + H+ + L-Arabinose  (cytosol)
   Genes: SCO7356 and SCO6551
   KEGG R01759

Subsystem: Pentose and glucuronate interconversions